Cardiolipin Biosynthesis CL(a-13:0/i-13:0/i-20:0/i-13:0)[rac] (SMP0556958, PW588534)

Organism: Bos taurus
Category: Metabolite Pathway / Metabolic
Propagated by homology from SMP0379770

Description:
Cardiolipin (CL) is an important component of the inner mitochondrial membrane where it constitutes about 20% of the total lipid composition. It is essential for the optimal function of numerous enzymes that are involved in mitochondrial energy metabolism (Wikipedia). Cardiolipin biosynthesis occurs mainly in the mitochondria, but there also exists an alternative synthesis route for CDP-diacylglycerol that takes place in the endoplasmic reticulum. This second route may supplement this pathway. All membrane-localized enzymes are coloured dark green in the image. First, dihydroxyacetone phosphate (or glycerone phosphate) from glycolysis is used by the cytosolic enzyme glycerol-3-phosphate dehydrogenase [NAD(+)] to synthesize sn-glycerol 3-phosphate. Second, the mitochondrial outer membrane enzyme glycerol-3-phosphate acyltransferase esterifies an acyl-group to the sn-1 position of sn-glycerol 3-phosphate to form 1-acyl-sn-glycerol 3-phosphate (lysophosphatidic acid or LPA). Third, the enzyme 1-acyl-sn-glycerol-3-phosphate acyltransferase converts LPA into phosphatidic acid (PA or 1,2-diacyl-sn-glycerol 3-phosphate) by esterifying an acyl-group to the sn-2 position of the glycerol backbone. PA is then transferred to the inner mitochondrial membrane to continue cardiolipin synthesis. Fourth, magnesium-dependent phosphatidate cytidylyltransferase catalyzes the conversion of PA into CDP-diacylglycerol. Fifth, CDP-diacylglycerol--glycerol-3-phosphate 3-phosphatidyltransferase synthesizes phosphatidylglycerophosphate (PGP). Sixth, phosphatidylglycerophosphatase and protein-tyrosine phosphatase dephosphorylates PGP to form phosphatidylglycerol (PG). Last, cardiolipin synthase catalyzes the synthesis of cardiolipin by transferring a phosphatidyl group from a second CDP-diacylglycerol to PG. It requires a divalent metal cation cofactor.

Reactions among these elements:
1. Dihydroxyacetone phosphate + NADH => Glycerol 3-phosphate + NAD; catalyst: Glycerol-3-phosphate dehydrogenase [NAD(+)], cytoplasmic (GPD1)
2. Anteisotridecanoyl-CoA + Glycerol 3-phosphate => Coenzyme A + LysoPA(a-13:0/0:0); catalyst: Glycerol-3-phosphate acyltransferase
3. LysoPA(a-13:0/0:0) + Isotridecanoyl-CoA => PA(a-13:0/i-13:0) + Coenzyme A; catalyst: 1-Acyl-sn-glycerol-3-phosphate acyltransferase epsilon
4. Cytidine triphosphate + PA(a-13:0/i-13:0) => Pyrophosphate + CDP-DG(a-13:0/i-13:0); catalyst: Phosphatidate cytidylyltransferase 2
5. CDP-DG(a-13:0/i-13:0) + Glycerol 3-phosphate => PGP(a-13:0/i-13:0) + Cytidine monophosphate; catalyst: CDP-diacylglycerol--glycerol-3-phosphate 3-phosphatidyltransferase, mitochondrial

Proteins:
Glycerol-3-phosphate dehydrogenase [NAD(+)], cytoplasmic (GPD1, Q5EA88); Glycerol-3-phosphate dehydrogenase [NAD(+)], cytoplasmic (GPD1, Q2HJE6); Phosphatidate cytidylyltransferase 2 (CDS2, A0JNC1); CDP-diacylglycerol--glycerol-3-phosphate 3-phosphatidyltransferase, mitochondrial (PGS1, Q2KJ28); Glycerol-3-phosphate acyltransferase; 1-Acyl-sn-glycerol-3-phosphate acyltransferase epsilon; Phosphatidylglycerophosphatase and protein-tyrosine phosphatase 1; Cardiolipin synthase

Genes in the diagram:
GPAM, AGPAT4, PTPMT1, CRLS1

Metabolites:
Anteisotridecanoyl-CoA; CDP-DG(a-13:0/i-13:0); CDP-DG(i-20:0/i-13:0); Coenzyme A; Cytidine monophosphate; Cytidine triphosphate; Dihydroxyacetone phosphate; Glycerol 3-phosphate; Hydrogen Ion; Isotridecanoyl-CoA; LysoPA(a-13:0/0:0); NAD; NADH; PA(a-13:0/i-13:0); PG(16:0/16:0); PGP(a-13:0/i-13:0); Phosphate; Pyrophosphate; Water

References:
PMID 16305752, PMID 16276094, PMID 19393038